One subsystem of Skeletal Muscle ['T3(81385)'] (ACabbia/tissueModels-distance), a genome-scale metabolic model of an organism or community that the file does not name: 22 reactions.
The model file names no subsystems; reactions are grouped by the subsystem or pathway that their identifiers have in BiGG, VMH, KEGG or MetaCyc, so a group may be only a fragment of its pathway.

1. N-acetylneuraminate nuclear import
   N-acetylneuraminate [cytoplasm] → N-acetylneuraminate [nucleus]

2. CMP-Sia nuclear export
   CMP-N-acetyl-beta-neuraminate(2-) [nucleus] → CMP-N-acetyl-beta-neuraminate(2-) [cytoplasm]

3. CTP diffusion in nucleus
   CTP(4-) [cytoplasm] ⇌ CTP(4-) [nucleus]

4. dCTP diffusion in nucleus
   dCTP [cytoplasm] ⇌ dCTP [nucleus]

5. dTDP nuclear transport
   dTDP(3-) [cytoplasm] ⇌ dTDP(3-) [nucleus]

6. dTTP diffusion in nucleus
   dTTP(4-) [cytoplasm] ⇌ dTTP(4-) [nucleus]

7. dUDP nuclear transport
   dUDP(3-) [cytoplasm] ⇌ dUDP(3-) [nucleus]

8. dUMP nuclear transport
   dUMP(2-) [cytoplasm] ⇌ dUMP(2-) [nucleus]

9. deoxyuridine  transport in nucleus
   2'-deoxyuridine [cytoplasm] ⇌ 2'-deoxyuridine [nucleus]

10. hydrogen peroxide nuclear transport
   hydrogen peroxide [cytoplasm] ⇌ hydrogen peroxide [nucleus]

11. H2O transport, nuclear
   water [nucleus] ⇌ water [cytoplasm]

12. inositol 1,3,4,5,6-pentakisphosphate nuclear transport (diffusion)
   myo-inositol 1,3,4,5,6-pentakisphosphate(10-) [cytoplasm] ⇌ myo-inositol 1,3,4,5,6-pentakisphosphate(10-) [nucleus]

13. inositol hexakisphosphate nuclear transport (diffusion)
   myo-inositol hexakisphosphate(12-) [cytoplasm] ⇌ myo-inositol hexakisphosphate(12-) [nucleus]

14. ammonia nuclear transport
   ammonium [cytoplasm] ⇌ ammonium [nucleus]

15. superoxide anion transport via diffusion (nucleus)
   superoxide [cytoplasm] ⇌ superoxide [nucleus]

16. O2 nuclear transport
   dioxygen [cytoplasm] ⇌ dioxygen [nucleus]

17. phosphatidylinositol nuclear transport (diffusion)
   1-phosphatidyl-1D-myo-inositol(1-) [cytoplasm] ⇌ 1-phosphatidyl-1D-myo-inositol(1-) [nucleus]

18. phosphatidylinositol 4,5-bisphosphate nuclear transport (diffusion)
   1-phosphatidyl-1D-myo-inositol 4,5-bisphosphate [cytoplasm] ⇌ 1-phosphatidyl-1D-myo-inositol 4,5-bisphosphate [nucleus]

19. phosphatidylinositol 4-phosphate nuclear transport (diffusion)
   1-phosphatidyl-1D-myo-inositol 4-phosphate(3-) [cytoplasm] ⇌ 1-phosphatidyl-1D-myo-inositol 4-phosphate(3-) [nucleus]

20. phosphate transport, nuclear
   hydrogenphosphate [nucleus] ⇌ hydrogenphosphate [cytoplasm]

21. Transport reaction
   diphosphate(3-) [cytoplasm] ⇌ diphosphate(3-) [nucleus]

22. transport of GABA
   gamma-aminobutyric acid [cytoplasm] → gamma-aminobutyric acid [nucleus]

Subsystem: Transport, Nuclear